One subsystem of GCA_001729785.1 (dienerlab/2026_strain_course), a genome-scale metabolic model of an organism or community that the file does not name: 4 reactions and 2 genes.

1. 10-Formyltetrahydrofolate amidohydrolase, EC 3.5.1.10
   H2O + 10-Formyltetrahydrofolate => H+ + Formate + Tetrahydrofolate  (cytosol)
   Genes: CP017183_1_2431

2. formaldehyde thf binding
   Formaldehyde + Tetrahydrofolate => H2O + 5-10-Methylenetetrahydrofolate  (cytosol)

3. 5,10-methylenetetrahydrofolate:NADP+ oxidoreductase, EC 1.5.1.5
   NADP + 5-10-Methylenetetrahydrofolate <=> NADPH + 5-10-Methenyltetrahydrofolate  (cytosol)
   Genes: CP017183_1_1032

4. 5,10-Methenyltetrahydrofolate 5-hydrolase(decyclizing), EC 3.5.4.9
   H2O + 5-10-Methenyltetrahydrofolate <=> H+ + 10-Formyltetrahydrofolate  (cytosol)
   Genes: CP017183_1_1032

Genes: CP017183_1_2431, CP017183_1_1032

Subsystem: formaldehyde oxidation VII (THF pathway)